Pathway: Xylene degradation - Streptococcus pneumoniae SPN994038 (serotype 3)
KEGG pathway spnm00622
Organism: Streptococcus pneumoniae SPN994038 (serotype 3) (Prokaryotes > Bacteria > Bacilli > Streptococcus)
Derived from the reference map by orthology, which does not show that the pathway is active here.
Class: Metabolism > Xenobiotics biodegradation and metabolism

## Reactions
4-Methylcatechol => 2-Hydroxy-5-methyl-cis,cis-muconic semialdehyde. 4-Methylcatechol + Oxygen <=> 2-Hydroxy-5-methyl-cis,cis-muconic semialdehyde (R05295, EC 1.13.11.2). Catalysed by catechol 2,3-dioxygenase: SPN994038_01100.
2-Hydroxy-5-methyl-cis,cis-muconate <=> 2-Oxo-5-methyl-cis-muconate (R05389, EC 5.3.2.6). Catalysed by 4-oxalocrotonate tautomerase: SPN994038_09050.
2,3-Dihydroxytoluene => 2-Hydroxy-6-keto-2,4-heptadienoate. 2,3-Dihydroxytoluene + Oxygen <=> 2-Hydroxy-6-keto-2,4-heptadienoate (R04089, EC 1.13.11.2). Catalysed by catechol 2,3-dioxygenase: SPN994038_01100.
